Metabolic pathways - Chromobacterium haemolyticum (part 9 of 9)
KEGG pathway chae01100
Organism: Chromobacterium haemolyticum (Prokaryotes > Bacteria > Betaproteobacteria > Chromobacterium)
Projected from a reference pathway through KEGG orthologs, so not all of it need apply to this organism.

Further reactions:
R-S-Cysteinylglycine <=> S-Substituted L-cysteine. R-S-Cysteinylglycine + H2O <=> S-Substituted L-cysteine + Glycine (R04951, EC 3.4.11.1, 3.4.11.2, 3.4.13.-). Catalysed by leucyl aminopeptidase: pepA; aminopeptidase N: pepN; dipeptidase D: pepD.
Glutathione disulfide <=> Glutathione. Hydrogen peroxide + 2 Glutathione <=> Glutathione disulfide + 2 H2O (R00274, EC 1.11.1.9). Catalysed by glutathione peroxidase: gpo (CH06BL_34400), CH06BL_35720, gpo (CH06BL_38740).
Glutathione disulfide <=> Glutathione. 2 Glutathione + ROOH <=> Glutathione disulfide + H2O + ROH (R12578, EC 1.11.1.27). Catalysed by glutathione-dependent peroxiredoxin: CH06BL_17050.
Nitroalkane <=> Nitrite. Ethylnitronate + Oxygen + Reduced FMN <=> Acetaldehyde + Nitrite + FMN + H2O (R00025, EC 1.13.12.16). Catalysed by nitronate monooxygenase: CH06BL_04470, CH06BL_17200, CH06BL_39810.
Peptide <=> L-Proline. Peptide + H2O <=> L-Proline + Peptide (R00135, EC 3.4.11.5). Catalysed by proline iminopeptidase: CH06BL_01520.
4-Hydroxy-2-oxoglutarate <=> Glyoxylate. 4-Hydroxy-2-oxoglutarate <=> Pyruvate + Glyoxylate (R00470, EC 4.1.3.42). Catalysed by 2-dehydro-3-deoxyphosphogluconate aldolase / (4S)-4-hydroxy-2-oxoglutarate aldolase: CH06BL_48220.
L-Asparagine <=> L-Aspartate. L-Asparagine + H2O <=> L-Aspartate + Ammonia (R00485, EC 3.5.1.1). Catalysed by L-asparaginase: ansA (CH06BL_11630).
Formamide <=> Ammonia. Formamide + H2O <=> Formate + Ammonia (R00524, EC 3.5.1.49). Catalysed by formamidase: CH06BL_16590.
ITP <=> IMP. ITP + H2O <=> IMP + Diphosphate (R00720, EC 3.6.1.66). Catalysed by XTP/dITP diphosphohydrolase: CH06BL_36710.
ITP <=> IDP. ATP + IDP <=> ADP + ITP (R00722, EC 2.7.4.6). Catalysed by nucleoside-diphosphate kinase: ndk.
Ethanol <=> Acetaldehyde. Ethanol + NAD+ <=> Acetaldehyde + NADH + H+ (R00754, EC 1.1.1.1). Catalysed by S-(hydroxymethyl)glutathione dehydrogenase / alcohol dehydrogenase: CH06BL_41810; acetaldehyde dehydrogenase / alcohol dehydrogenase: CH06BL_07810; alcohol dehydrogenase: CH06BL_18170.
Mannitol <=> D-Fructose. Mannitol + NAD+ <=> D-Fructose + NADH + H+ (R00868, EC 1.1.1.11). Catalysed by D-arabinitol 4-dehydrogenase: dalD (CH06BL_30770).
D-Ribose <=> D-Ribose 5-phosphate. ATP + D-Ribose <=> ADP + D-Ribose 5-phosphate (R01051, EC 2.7.1.15). Catalysed by ribokinase: rbsK (CH06BL_27660).
ADP-ribose <=> D-Ribose 5-phosphate. ADP-ribose + H2O <=> AMP + D-Ribose 5-phosphate (R01054, EC 3.6.1.13, 3.6.1.-). Catalysed by ADP-ribose diphosphatase: CH06BL_31390.
Histamine <=> L-Histidine. L-Histidine <=> Histamine + CO2 (R01167, EC 4.1.1.22). Catalysed by histidine decarboxylase: hdc (CH06BL_00090).
Butanal <=> Butanoyl-CoA. Butanal + CoA + NAD+ <=> Butanoyl-CoA + NADH + H+ (R01172, EC 1.2.1.10). Catalysed by acetaldehyde dehydrogenase / alcohol dehydrogenase: CH06BL_07810; acetaldehyde dehydrogenase: mhpF.
O-Acetyl-L-homoserine <=> L-Homocysteine. O-Acetyl-L-homoserine + Hydrogen sulfide <=> L-Homocysteine + Acetate (R01287, EC 2.5.1.49). Catalysed by O-acetylhomoserine (thiol)-lyase: metY.
2-Oxosuccinamate <=> Oxaloacetate. 2-Oxosuccinamate + H2O <=> Oxaloacetate + Ammonia (R00348, EC 3.5.1.3). Catalysed by omega-amidase: CH06BL_18320.
Acyl-[acyl-carrier protein] <=> trans-2,3-Dehydroacyl-[acyl-carrier protein]. Acyl-[acyl-carrier protein] + NADP+ <=> trans-2,3-Dehydroacyl-[acyl-carrier protein] + NADPH + H+ (R01404, EC 1.3.1.10). Catalysed by enoyl-[acyl-carrier protein] reductase I: CH06BL_06290, CH06BL_14440.
Cob(I)alamin <=> Cobamide coenzyme. ATP + Cob(I)alamin <=> Triphosphate + Cobamide coenzyme (R01492, EC 2.5.1.17). Catalysed by cob(I)alamin adenosyltransferase: CH06BL_17620; cob(I)alamin adenosyltransferase: cobO.
Deoxycytidine <=> dCMP. dCMP + H2O <=> Deoxycytidine + Orthophosphate (R01664, EC 3.1.3.5). Catalysed by 5'-nucleotidase: CH06BL_46280; 5'-nucleotidase: nagD; 5'/3'-nucleotidase: surE; 5'-nucleotidase / UDP-sugar diphosphatase: ushA.
Pyridoxal <=> Pyridoxamine. Pyridoxamine + H2O + Oxygen <=> Pyridoxal + Ammonia + Hydrogen peroxide (R01710, EC 1.4.3.5). Catalysed by pyridoxamine 5'-phosphate oxidase: pdxH.
Pyridoxal <=> Pyridoxine. Pyridoxine + Oxygen <=> Pyridoxal + Hydrogen peroxide (R01711, EC 1.4.3.5). Catalysed by pyridoxamine 5'-phosphate oxidase: pdxH.
(R)-S-Lactoylglutathione <=> (R)-Lactate. (R)-S-Lactoylglutathione + H2O <=> Glutathione + (R)-Lactate (R01736, EC 3.1.2.6). Catalysed by hydroxyacylglutathione hydrolase: gloB (CH06BL_35140), CH06BL_44890.
O-Acetyl-L-homoserine <=> L-Homoserine. Acetyl-CoA + L-Homoserine <=> CoA + O-Acetyl-L-homoserine (R01776, EC 2.3.1.31). Catalysed by homoserine O-acetyltransferase/O-succinyltransferase: metX.
D-Glucosamine <=> D-Glucosamine 6-phosphate. ATP + D-Glucosamine <=> ADP + D-Glucosamine 6-phosphate (R01961, EC 2.7.1.8). Catalysed by glucosamine kinase: CH06BL_27360.
O-Acetyl-L-homoserine <=> L-Homocysteine. O-Acetyl-L-homoserine + Thiosulfate + Thioredoxin + H+ <=> L-Homocysteine + Sulfite + Thioredoxin disulfide + Acetate (R02026). Catalysed by O-acetylhomoserine (thiol)-lyase: metY.
Arachidonate <=> Phosphatidylcholine. Phosphatidylcholine + H2O <=> 1-Acyl-sn-glycero-3-phosphocholine + Arachidonate (R01317, EC 3.1.1.4). Catalysed by phospholipase A1/A2: pldA.
Nicotinamide-beta-riboside <=> Nicotinamide. Nicotinamide-beta-riboside + Orthophosphate <=> Nicotinamide + alpha-D-Ribose 1-phosphate (R02294, EC 2.4.2.1). Catalysed by purine-nucleoside phosphorylase: deoD2.
Nicotinamide-beta-riboside <=> Nicotinamide D-ribonucleotide. Nicotinamide D-ribonucleotide + H2O <=> Nicotinamide-beta-riboside + Orthophosphate (R02323, EC 3.1.3.5). Catalysed by 5'-nucleotidase: CH06BL_46280; 5'-nucleotidase: nagD; 5'/3'-nucleotidase: surE; 5'-nucleotidase / UDP-sugar diphosphatase: ushA.
Nicotinamide D-ribonucleotide <=> NAD+. NAD+ + H2O <=> AMP + Nicotinamide D-ribonucleotide (R00103, EC 3.6.1.22). Catalysed by NAD+ diphosphatase: CH06BL_22110.
Nicotinamide D-ribonucleotide <=> NAD+. ATP + Nicotinamide D-ribonucleotide <=> Diphosphate + NAD+ (R00137, EC 2.7.7.18). Catalysed by nicotinate-nucleotide adenylyltransferase: nadD.
Nicotinamide D-ribonucleotide <=> Nicotinamide. Nicotinamide D-ribonucleotide + Diphosphate <=> Nicotinamide + 5-Phospho-alpha-D-ribose 1-diphosphate (R01271, EC 2.4.2.12). Catalysed by nicotinamide phosphoribosyltransferase: CH06BL_00240.
Nicotinamide D-ribonucleotide <=> Nicotinate D-ribonucleotide. Nicotinamide D-ribonucleotide + H2O <=> Nicotinate D-ribonucleotide + Ammonia (R02322, EC 3.5.1.42). Catalysed by nicotinamide-nucleotide amidase: pncC (CH06BL_24850).
Deoxycytidine <=> Deoxyuridine. Deoxycytidine + H2O <=> Deoxyuridine + Ammonia (R02485, EC 3.5.4.5). Catalysed by cytidine deaminase: CH06BL_23850.
Deoxyuridine <=> dUMP. ATP + Deoxyuridine <=> ADP + dUMP (R02099, EC 2.7.1.21). Catalysed by thymidine kinase: tdk.
Deoxyuridine <=> dUMP. dUMP + H2O <=> Deoxyuridine + Orthophosphate (R02102, EC 3.1.3.5). Catalysed by 5'-nucleotidase: CH06BL_46280; 5'-nucleotidase: nagD; 5'/3'-nucleotidase: surE; 5'-nucleotidase / UDP-sugar diphosphatase: ushA.
Deoxyuridine <=> Uracil. Deoxyuridine + Orthophosphate <=> Uracil + 2-Deoxy-D-ribose 1-phosphate (R02484, EC 2.4.2.4, 2.4.2.1). Catalysed by thymidine phosphorylase: deoA; purine-nucleoside phosphorylase: deoD2.
(R)-S-Lactoylglutathione <=> Methylglyoxal. (R)-S-Lactoylglutathione <=> Glutathione + Methylglyoxal (R02530, EC 4.4.1.5). Catalysed by lactoylglutathione lyase: CH06BL_01020, gloA (CH06BL_09090), gloA2 (CH06BL_31610).
beta-D-Fructose 6-phosphate <=> alpha-D-Glucose 6-phosphate. alpha-D-Glucose 6-phosphate <=> beta-D-Fructose 6-phosphate (R02740, EC 5.3.1.9). Catalysed by glucose-6-phosphate isomerase: pgi, pgi1.
2-Deoxy-D-ribose 1-phosphate <=> 2-Deoxy-D-ribose 5-phosphate (R02749, EC 5.4.2.7). Catalysed by phosphopentomutase: deoB.
2-Deoxy-D-ribose 5-phosphate <=> D-Glyceraldehyde 3-phosphate. 2-Deoxy-D-ribose 5-phosphate <=> D-Glyceraldehyde 3-phosphate + Acetaldehyde (R01066, EC 4.1.2.4). Catalysed by deoxyribose-phosphate aldolase: deoC (CH06BL_06780).
2-Deoxy-D-ribose 5-phosphate <=> Deoxyribose. 2-Deoxy-D-ribose 5-phosphate + ADP <=> Deoxyribose + ATP (R02750, EC 2.7.1.15). Catalysed by ribokinase: rbsK.
3-Oxoacyl-[acyl-carrier protein] <=> (3R)-3-Hydroxyacyl-[acyl-carrier protein]. (3R)-3-Hydroxyacyl-[acyl-carrier protein] + NADP+ <=> 3-Oxoacyl-[acyl-carrier protein] + NADPH + H+ (R02767, EC 1.1.1.100). Catalysed by 3-oxoacyl-[acyl-carrier protein] reductase: speA, fabG, CH06BL_23370, CH06BL_33880.
(3R)-3-Hydroxyacyl-[acyl-carrier protein] <=> trans-2,3-Dehydroacyl-[acyl-carrier protein]. (3R)-3-Hydroxyacyl-[acyl-carrier protein] <=> trans-2,3-Dehydroacyl-[acyl-carrier protein] + H2O (R10208, EC 4.2.1.59). Catalysed by 3-hydroxyacyl-[acyl-carrier-protein] dehydratase: fabZ, CH06BL_35460.
UDP-N-acetylmuramoyl-L-alanine <=> UDP-N-acetylmuramoyl-L-alanyl-D-glutamate. ATP + UDP-N-acetylmuramoyl-L-alanine + D-Glutamate <=> ADP + Orthophosphate + UDP-N-acetylmuramoyl-L-alanyl-D-glutamate (R02783, EC 6.3.2.9). Catalysed by UDP-N-acetylmuramoylalanine--D-glutamate ligase: murD (CH06BL_02430).
UDP-N-acetylmuramoyl-L-alanyl-gamma-D-glutamyl-L-lysine <=> UDPMurNAc(oyl-L-Ala-D-gamma-Glu-L-Lys-D-Ala-D-Ala). ATP + UDP-N-acetylmuramoyl-L-alanyl-gamma-D-glutamyl-L-lysine + D-Alanyl-D-alanine <=> ADP + Orthophosphate + UDPMurNAc(oyl-L-Ala-D-gamma-Glu-L-Lys-D-Ala-D-Ala) (R04573, EC 6.3.2.10). Catalysed by UDP-N-acetylmuramoyl-tripeptide--D-alanyl-D-alanine ligase: murF.
UDPMurNAc(oyl-L-Ala-D-gamma-Glu-L-Lys-D-Ala-D-Ala) <=> MurAc(oyl-L-Ala-D-gamma-Glu-L-Lys-D-Ala-D-Ala)-diphospho-undecaprenol. UDPMurNAc(oyl-L-Ala-D-gamma-Glu-L-Lys-D-Ala-D-Ala) + di-trans,poly-cis-Undecaprenyl phosphate <=> UMP + MurAc(oyl-L-Ala-D-gamma-Glu-L-Lys-D-Ala-D-Ala)-diphospho-undecaprenol (R05629, EC 2.7.8.13). Catalysed by phospho-N-acetylmuramoyl-pentapeptide-transferase: mraY.
MurAc(oyl-L-Ala-D-gamma-Glu-L-Lys-D-Ala-D-Ala)-diphospho-undecaprenol <=> Undecaprenyl-diphospho-N-acetylmuramoyl-(N-acetylglucosamine)-L-alanyl-gamma-D-glutamyl-L-lysyl-D-alanyl-D-alanine. MurAc(oyl-L-Ala-D-gamma-Glu-L-Lys-D-Ala-D-Ala)-diphospho-undecaprenol + UDP-N-acetyl-alpha-D-glucosamine <=> Undecaprenyl-diphospho-N-acetylmuramoyl-(N-acetylglucosamine)-L-alanyl-gamma-D-glutamyl-L-lysyl-D-alanyl-D-alanine + UDP (R05662, EC 2.4.1.227). Catalysed by UDP-N-acetylglucosamine--N-acetylmuramyl-(pentapeptide) pyrophosphoryl-undecaprenol N-acetylglucosamine transferase: murG.
XTP <=> Xanthosine 5'-phosphate. XTP + H2O <=> Xanthosine 5'-phosphate + Diphosphate (R02720, EC 3.6.1.66). Catalysed by XTP/dITP diphosphohydrolase: CH06BL_36710.
D-Sorbitol <=> L-Sorbose. D-Sorbitol + FAD <=> FADH2 + L-Sorbose (R02925, EC 1.1.99.21). Catalysed by D-sorbitol/glycerol dehydrogenase (acceptor) large subunit: CH06BL_30710.
Pantetheine <=> Pantetheine 4'-phosphate. ATP + Pantetheine <=> ADP + Pantetheine 4'-phosphate (R02971, EC 2.7.1.33). Catalysed by type III pantothenate kinase: CH06BL_01330.
UDP-N-acetylmuramoyl-L-alanine <=> UDP-N-acetylmuramate. ATP + UDP-N-acetylmuramate + L-Alanine <=> ADP + Orthophosphate + UDP-N-acetylmuramoyl-L-alanine (R03193, EC 6.3.2.8). Catalysed by UDP-N-acetylmuramate--alanine ligase: murC (CH06BL_02460).
2-Carboxy-2,5-dihydro-5-oxofuran-2-acetate <=> 3-Carboxy-cis,cis-muconate (R03307, EC 5.5.1.2). Catalysed by 3-carboxy-cis,cis-muconate cycloisomerase: pcaB (CH06BL_22580).
3-Carboxy-cis,cis-muconate <=> 3,4-Dihydroxybenzoate. 3,4-Dihydroxybenzoate + Oxygen <=> 3-Carboxy-cis,cis-muconate (R01631, EC 1.13.11.3). Catalysed by protocatechuate 3,4-dioxygenase, alpha subunit: CH06BL_22620; protocatechuate 3,4-dioxygenase, beta subunit: CH06BL_22630.
Pseudouridine <=> Pseudouridine 5'-phosphate. ATP + Pseudouridine <=> ADP + Pseudouridine 5'-phosphate (R03315, EC 2.7.1.83). Catalysed by pseudouridine kinase: CH06BL_19940.
2-Carboxy-2,5-dihydro-5-oxofuran-2-acetate <=> 2-Oxo-2,3-dihydrofuran-5-acetate. 2-Carboxy-2,5-dihydro-5-oxofuran-2-acetate <=> 2-Oxo-2,3-dihydrofuran-5-acetate + CO2 (R03470, EC 4.1.1.44). Catalysed by 4-carboxymuconolactone decarboxylase: pcaC (CH06BL_22590).
2',3'-Cyclic AMP <=> 3'-AMP. 2',3'-Cyclic AMP + H2O <=> 3'-AMP (R03537, EC 3.1.4.16). Catalysed by 2',3'-cyclic-nucleotide 2'-phosphodiesterase / 3'-nucleotidase: cpdB (CH06BL_46610).
3'-AMP <=> Adenosine. 3'-AMP + H2O <=> Adenosine + Orthophosphate (R01562, EC 3.1.3.6). Catalysed by 2',3'-cyclic-nucleotide 2'-phosphodiesterase / 3'-nucleotidase: cpdB; 5'/3'-nucleotidase: surE.
2',3'-Cyclic UMP <=> 3'-UMP. 2',3'-Cyclic UMP + H2O <=> 3'-UMP (R03538, EC 3.1.4.16). Catalysed by 2',3'-cyclic-nucleotide 2'-phosphodiesterase / 3'-nucleotidase: cpdB.
3'-UMP <=> Uridine. 3'-UMP + H2O <=> Uridine + Orthophosphate (R01877, EC 3.1.3.6). Catalysed by 2',3'-cyclic-nucleotide 2'-phosphodiesterase / 3'-nucleotidase: cpdB; 5'/3'-nucleotidase: surE.
Cyanate <=> Carbamate. Cyanate + H+ + HCO3- <=> CO2 + Carbamate (R03546, EC 4.2.1.104). Catalysed by cyanate lyase: cynS (CH06BL_04370).
Carbamate <=> Carbamoyl phosphate. ATP + Carbamate <=> ADP + Carbamoyl phosphate (R01395, EC 2.7.2.2, 6.3.5.5). Catalysed by carbamate kinase: arcC; carbamoyl-phosphate synthase large subunit: carB; carbamoyl-phosphate synthase small subunit: carA.
D-Allose 6-phosphate <=> D-Allulose 6-phosphate (R09030, EC 5.3.1.6). Catalysed by ribose 5-phosphate isomerase B: CH06BL_31580.
Hydrogen selenide <=> Selenophosphoric acid. ATP + Hydrogen selenide + H2O <=> AMP + Selenophosphoric acid + Orthophosphate (R03595, EC 2.7.9.3). Catalysed by selenide, water dikinase: selD (CH06BL_27040).
Selenophosphoric acid <=> L-Selenocysteinyl-tRNA(Sec). L-Seryl-tRNA(Sec) + Selenophosphoric acid <=> L-Selenocysteinyl-tRNA(Sec) + Orthophosphate (R08219, EC 2.9.1.1). Catalysed by L-seryl-tRNA(Ser) seleniumtransferase: CH06BL_36910, selA (CH06BL_37620).
Linoleate <=> Phosphatidylcholine. Phosphatidylcholine + H2O <=> 1-Acyl-sn-glycero-3-phosphocholine + Linoleate (R07064, EC 3.1.1.4). Catalysed by phospholipase A1/A2: pldA.
Glutaminyl-tRNA <=> L-Glutamine. ATP + L-Glutamine + tRNA(Gln) <=> AMP + Diphosphate + Glutaminyl-tRNA (R03652, EC 6.1.1.18). Catalysed by glutaminyl-tRNA synthetase: glnS (CH06BL_15400).
5,6-Dihydroxyindole <=> Indole-5,6-quinone. 2 5,6-Dihydroxyindole + Oxygen <=> 2 Indole-5,6-quinone + 2 H2O (R04884, EC 1.14.18.1). Catalysed by tyrosinase: CH06BL_23870.
Phylloquinone <=> Phylloquinol. Phylloquinone + NADH + H+ <=> Phylloquinol + NAD+ (R03816, EC 1.6.5.2). Catalysed by NAD(P)H dehydrogenase (quinone): CH06BL_12380; NAD(P)H dehydrogenase (quinone): CH06BL_09130, CH06BL_41050.
Glutaminyl-tRNA <=> L-Glutamyl-tRNA(Gln). Glutaminyl-tRNA + L-Glutamate + Orthophosphate + ADP <=> L-Glutamyl-tRNA(Gln) + L-Glutamine + ATP + H2O (R03905, EC 6.3.5.7). Catalysed by aspartyl-tRNA(Asn)/glutamyl-tRNA(Gln) amidotransferase subunit A: CH06BL_13690, CH06BL_15740, CH06BL_25630; aspartyl-tRNA(Asn)/glutamyl-tRNA(Gln) amidotransferase subunit B: gatB (CH06BL_02350); aspartyl-tRNA(Asn)/glutamyl-tRNA(Gln) amidotransferase subunit C: gatC (CH06BL_02330).
2',3'-Cyclic CMP <=> 3'-CMP. 2',3'-Cyclic CMP + H2O <=> 3'-CMP (R03929, EC 3.1.4.16). Catalysed by 2',3'-cyclic-nucleotide 2'-phosphodiesterase / 3'-nucleotidase: cpdB.
3'-CMP <=> Cytidine. 3'-CMP + H2O <=> Cytidine + Orthophosphate (R02370, EC 3.1.3.6). Catalysed by 2',3'-cyclic-nucleotide 2'-phosphodiesterase / 3'-nucleotidase: cpdB; 5'/3'-nucleotidase: surE.
3-Hydroxyisovaleryl-CoA <=> 3-Methylcrotonyl-CoA. 3-Hydroxyisovaleryl-CoA <=> 3-Methylcrotonyl-CoA + H2O (R04137, EC 4.2.1.17). Catalysed by enoyl-CoA hydratase: CH06BL_41430.
Globoside <=> alpha-D-Galactosyl-(1->4)-beta-D-galactosyl-(1->4)-beta-D-glucosyl-(1<->1)-ceramide. alpha-D-Galactosyl-(1->4)-beta-D-galactosyl-(1->4)-beta-D-glucosyl-(1<->1)-ceramide + N-Acetyl-D-galactosamine <=> Globoside + H2O (R04184, EC 3.2.1.52). Catalysed by hexosaminidase: CH06BL_13280.
(2S,3S)-3-Hydroxy-2-methylbutanoyl-CoA <=> 2-Methylbut-2-enoyl-CoA. (2S,3S)-3-Hydroxy-2-methylbutanoyl-CoA <=> 2-Methylbut-2-enoyl-CoA + H2O (R04204, EC 4.2.1.17). Catalysed by enoyl-CoA hydratase: CH06BL_41430.
2-Methylbut-2-enoyl-CoA <=> (S)-2-Methylbutanoyl-CoA. (S)-2-Methylbutanoyl-CoA + Acceptor <=> 2-Methylbut-2-enoyl-CoA + Reduced acceptor (R03172, EC 1.3.8.7). Catalysed by acyl-CoA dehydrogenase: CH06BL_33620.
N-Acetyl-D-galactosaminyl-(N-acetylneuraminyl)-D-galactosyl-D-glucosylceramide <=> GM3. N-Acetyl-D-galactosaminyl-(N-acetylneuraminyl)-D-galactosyl-D-glucosylceramide + H2O <=> GM3 + N-Acetyl-D-galactosamine (R04586, EC 3.2.1.52). Catalysed by hexosaminidase: CH06BL_13280.
Se-Methyl-L-selenocysteine <=> Methaneselenol. Se-Methyl-L-selenocysteine + H2O <=> Pyruvate + Ammonia + Methaneselenol (R09366, EC 4.4.1.1). Catalysed by cystathionine gamma-lyase: metB.
Selenohomocysteine <=> L-Selenomethionine. Selenohomocysteine + 5-Methyltetrahydropteroyltri-L-glutamate <=> L-Selenomethionine + Tetrahydropteroyltri-L-glutamate (R09365, EC 2.1.1.13, 2.1.1.14). Catalysed by 5-methyltetrahydrofolate--homocysteine methyltransferase: metH; 5-methyltetrahydropteroyltriglutamate--homocysteine methyltransferase: metE.
L-Selenomethionine <=> Methaneselenol. L-Selenomethionine + H2O <=> Methaneselenol + Ammonia + 2-Oxobutanoate (R04770, EC 4.4.1.1). Catalysed by cystathionine gamma-lyase: metB.
L-Selenomethionine <=> Selenomethionyl-tRNA(Met). ATP + L-Selenomethionine + tRNA(Met) <=> AMP + Diphosphate + Selenomethionyl-tRNA(Met) (R04773, EC 6.1.1.10). Catalysed by methionyl-tRNA synthetase: CH06BL_13370, metG (CH06BL_35220).
GA2 <=> Lactosylceramide. GA2 + H2O <=> Lactosylceramide + N-Acetyl-D-galactosamine (R03492, EC 3.2.1.52). Catalysed by hexosaminidase: CH06BL_13280.
2',3'-Cyclic GMP <=> Guanosine 3'-phosphate. 2',3'-Cyclic GMP + H2O <=> Guanosine 3'-phosphate (R05135, EC 3.1.4.16). Catalysed by 2',3'-cyclic-nucleotide 2'-phosphodiesterase / 3'-nucleotidase: cpdB.
Guanosine 3'-phosphate <=> Guanosine. Guanosine 3'-phosphate + H2O <=> Guanosine + Orthophosphate (R02148, EC 3.1.3.6). Catalysed by 2',3'-cyclic-nucleotide 2'-phosphodiesterase / 3'-nucleotidase: cpdB; 5'/3'-nucleotidase: surE.
trans-3-Chloroallyl aldehyde <=> trans-3-Chloro-2-propene-1-ol. trans-3-Chloro-2-propene-1-ol + NAD+ <=> trans-3-Chloroallyl aldehyde + NADH + H+ (R05233, EC 1.1.1.1). Catalysed by S-(hydroxymethyl)glutathione dehydrogenase / alcohol dehydrogenase: CH06BL_41810; acetaldehyde dehydrogenase / alcohol dehydrogenase: CH06BL_07810; alcohol dehydrogenase: CH06BL_18170.
cis-3-Chloroallyl aldehyde <=> cis-3-Chloro-2-propene-1-ol. cis-3-Chloro-2-propene-1-ol + NAD+ <=> cis-3-Chloroallyl aldehyde + NADH + H+ (R05234, EC 1.1.1.1). Catalysed by S-(hydroxymethyl)glutathione dehydrogenase / alcohol dehydrogenase: CH06BL_41810; acetaldehyde dehydrogenase / alcohol dehydrogenase: CH06BL_07810; alcohol dehydrogenase: CH06BL_18170.
cis-2-Chloro-4-carboxymethylenebut-2-en-1,4-olide <=> 2-Chloromaleylacetate. cis-2-Chloro-4-carboxymethylenebut-2-en-1,4-olide + H2O <=> 2-Chloromaleylacetate (R05511, EC 3.1.1.45). Catalysed by carboxymethylenebutenolidase: ysgA.
D-Arabitol <=> D-Xylulose. D-Arabitol + NAD+ <=> D-Xylulose + NADH + H+ (R05604, EC 1.1.1.11). Catalysed by D-arabinitol 4-dehydrogenase: dalD.
L-Allothreonine <=> Glycine. L-Allothreonine <=> Glycine + Acetaldehyde (R06171, EC 4.1.2.48). Catalysed by threonine aldolase: ybjU, ltaE.
1-(1-Alkenyl)-sn-glycero-3-phosphoethanolamine <=> O-1-Alk-1-enyl-2-acyl-sn-glycero-3-phosphoethanolamine. O-1-Alk-1-enyl-2-acyl-sn-glycero-3-phosphoethanolamine + H2O <=> 1-(1-Alkenyl)-sn-glycero-3-phosphoethanolamine + Carboxylate (R07379, EC 3.1.1.4). Catalysed by phospholipase A1/A2: pldA.
4-Fluorocatechol <=> 3-Fluoro-cis,cis-muconate. 4-Fluorocatechol + Oxygen <=> 3-Fluoro-cis,cis-muconate (R08115, EC 1.13.11.1). Catalysed by catechol 1,2-dioxygenase: catA.
3-Fluoro-cis,cis-muconate <=> 4-Fluoromuconolactone (R08116, EC 5.5.1.1). Catalysed by muconate cycloisomerase: catB.
4-Fluoromuconolactone <=> 2-Maleylacetate. 4-Fluoromuconolactone + H2O <=> 2-Maleylacetate + Hydrofluoric acid (R08121, EC 3.1.1.45). Catalysed by carboxymethylenebutenolidase: ysgA.
FADH2 <=> FAD. FADH2 + NAD+ <=> FAD + NADH + H+ (R09748, EC 1.5.1.36). Catalysed by 4-hydroxyphenylacetate 3-hydroxylase, reductase component: CH06BL_29120.
Reduced riboflavin <=> Riboflavin. Reduced riboflavin + NAD+ <=> Riboflavin + NADH + H+ (R09750, EC 1.5.1.36). Catalysed by 4-hydroxyphenylacetate 3-hydroxylase, reductase component: CH06BL_29120.
1D-chiro-Inositol <=> 1-Keto-D-chiro-inositol. 1D-chiro-Inositol + NAD+ <=> 1-Keto-D-chiro-inositol + NADH + H+ (R09951, EC 1.1.1.369). Catalysed by myo-inositol 2-dehydrogenase / D-chiro-inositol 1-dehydrogenase: CH06BL_32220, CH06BL_32230.
(S)-2-Aminobutanoate <=> 2-Oxobutanoate. (S)-2-Aminobutanoate + 2-Oxoglutarate <=> 2-Oxobutanoate + L-Glutamate (R10991, EC 2.6.1.42). Catalysed by branched-chain amino acid aminotransferase: ilvE.
(S)-2-Aminobutanoate <=> gamma-L-Glutamyl-L-2-aminobutyrate. ATP + L-Glutamate + (S)-2-Aminobutanoate <=> ADP + Orthophosphate + gamma-L-Glutamyl-L-2-aminobutyrate (R10993, EC 6.3.2.2). Catalysed by glutamate---cysteine ligase: gshA.
gamma-L-Glutamyl-L-2-aminobutyrate <=> Ophthalmate. ATP + gamma-L-Glutamyl-L-2-aminobutyrate + Glycine <=> ADP + Orthophosphate + Ophthalmate (R10994, EC 6.3.2.3). Catalysed by glutathione synthase: gshB.
H. pylori KDO2-lipid IVA <=> Stearoyl-KDO2-lipid IVA. Octadecanoyl-[acyl-carrier protein] + H. pylori KDO2-lipid IVA <=> Stearoyl-KDO2-lipid IVA + Acyl-carrier protein (R12193, EC 2.3.1.-). Catalysed by Kdo2-lipid IVA lauroyltransferase/acyltransferase: CH06BL_36410.
Acyl-[acyl-carrier protein] <=> Acyl phosphate. Acyl-[acyl-carrier protein] + Orthophosphate <=> Acyl phosphate + Acyl-carrier protein (R12240, EC 2.3.1.274). Catalysed by phosphate acyltransferase: plsX (CH06BL_11010).
Acyl-[acyl-carrier protein] + Malonyl-[acyl-carrier protein] <=> 3-Oxoacyl-[acyl-carrier protein] + CO2 + Acyl-carrier protein (R02768, EC 2.3.1.179, 2.3.1.41). Catalysed by 3-oxoacyl-[acyl-carrier-protein] synthase I: fabB, CH06BL_35380; 3-oxoacyl-[acyl-carrier-protein] synthase II: CH06BL_11060, CH06BL_35350.

Other genes on the map:
CH06BL_07650: cytochrome c oxidase, cbb3-type subunit I [K00404; EC 7.1.1.9]
CH06BL_07640: cytochrome-c oxidase, cbb3-type subunit II [K00405]
CH06BL_07620: hypothetical protein [K00406]
CH06BL_07630: hypothetical protein [K00407]
petA (CH06BL_39360): ubiquinol-cytochrome c reductase iron-sulfur subunit [K00411; EC 7.1.1.8]
CH06BL_39350: cytochrome b [K00412]
CH06BL_39340: cytochrome C1 [K00413]
CH06BL_11220: aminotransferase [K00507; EC 1.14.19.1]
atpB (CH06BL_43220): ATP synthase subunit a [K02108]
atpF (CH06BL_43200): ATP synthase subunit b [K02109]
atpE (CH06BL_43210): ATP synthase subunit c [K02110]
atpA (CH06BL_43180): ATP synthase subunit alpha [K02111; EC 7.1.2.2, 7.2.2.1]
atpD (CH06BL_43160): ATP synthase subunit beta [K02112; EC 7.1.2.2, 7.2.2.1]
atpH (CH06BL_43190): ATP synthase subunit delta [K02113]
atpC (CH06BL_43150): ATP synthase epsilon chain [K02114]
atpG (CH06BL_43170): ATP synthase gamma chain [K02115]
CH06BL_43720: cytochrome c oxidase assembly protein [K02258]
ctaD (CH06BL_43730): cytochrome c oxidase subunit 1 [K02274; EC 7.1.1.9]
CH06BL_43740: hypothetical protein [K02275; EC 7.1.1.9]
CH06BL_43700: MFS transporter [K02276; EC 7.1.1.9]
cyoC (CH06BL_36860): cytochrome bo(3) ubiquinol oxidase subunit 3 [K02299]
cyoD (CH06BL_36850): cytochrome bo(3) ubiquinol oxidase subunit 4 [K02300]
rfaC (CH06BL_47040): lipopolysaccharide heptosyltransferase I [K02841; EC 2.4.99.23]
rfaF (CH06BL_17650): lipopolysaccharide heptosyltransferase II [K02843; EC 2.4.99.24]
CH06BL_40960: glycosyl transferase family 1 [K02844; EC 2.4.1.-]
CH06BL_40970: putative lipopolysaccharide heptosyltransferase III [K02849; EC 2.4.99.25]
penA (CH06BL_02390): penicillin-binding protein 2 [K03587; EC 3.4.16.4]
mtgA (CH06BL_33970): monofunctional biosynthetic peptidoglycan transglycosylase [K03814; EC 2.4.99.28]
ndh (CH06BL_38360): NADH dehydrogenase [K03885; EC 1.6.5.9]
mrcA (CH06BL_40830): penicillin-binding protein 1A [K05366; EC 2.4.99.28, 3.4.16.4]
CH06BL_20660: hypothetical protein [K05367; EC 2.4.99.28]
mrdA (CH06BL_02290): penicillin-binding protein [K05515; EC 3.4.16.4]
CH06BL_32730: peptidase [K07258; EC 3.4.16.4]
CH06BL_35580: penicillin-binding protein 3 [K07259; EC 3.4.16.4, 3.4.21.-]
CH06BL_06610: hypothetical protein [K07260; EC 3.4.17.14]
nirM (CH06BL_45530): cytochrome c-551 [K08738]
pvdA (CH06BL_42800): L-ornithine N5-oxygenase PvdA [K10531; EC 1.14.13.195, 1.14.13.196]
CH06BL_04560: hypothetical protein [K24843]

Modules complete in this genome:
Valine/isoleucine biosynthesis, pyruvate => valine / 2-oxobutanoate => isoleucine (M00019)
Cysteine biosynthesis, serine => cysteine (M00021)
Shikimate pathway, phosphoenolpyruvate + erythrose-4P => chorismate (M00022)
Tryptophan biosynthesis, chorismate => tryptophan (M00023)
Phenylalanine biosynthesis, chorismate => phenylpyruvate => phenylalanine (M00024)
Tyrosine biosynthesis, chorismate => HPP => tyrosine (M00025)
Tetrahydrofolate biosynthesis, GTP => THF (M00126)
Fumarate reductase, prokaryotes (M00150)
Histidine biosynthesis, PRPP => histidine (M00026)
Methionine degradation (M00035)
De novo purine biosynthesis, PRPP + glutamine => IMP (M00048)
Adenine ribonucleotide biosynthesis, IMP => ADP,ATP (M00049)
Guanine ribonucleotide biosynthesis, IMP => GDP,GTP (M00050)
De novo pyrimidine biosynthesis, glutamine (+ PRPP) => UMP (M00051)
Pyrimidine ribonucleotide biosynthesis, UMP => UDP/UTP,CDP/CTP (M00052)
Cytochrome c oxidase, cbb3-type (M00156)
Deoxyribonucleotide biosynthesis, ADP/GDP/CDP/UDP => dATP/dGTP/dCTP/dUTP (M00053)
beta-Oxidation, acyl-CoA synthesis (M00086)
CMP-KDO biosynthesis, ribulose-5P => CMP-KDO (M00063)
ADP-LDmanHep biosynthesis, sedoheptulose-7P => ADP-LDmanHep (M00064)
Cysteine biosynthesis, homocysteine + serine => cysteine (M00338)
Tyrosine degradation, tyrosine => homogentisate (M00044)
Histidine degradation, histidine => N-formiminoglutamate => glutamate (M00045)
NADH:quinone oxidoreductase, prokaryotes (M00144)
Succinate dehydrogenase, prokaryotes (M00149)
Citrate cycle, first carbon oxidation, oxaloacetate => 2-oxoglutarate (M00010)
Citrate cycle, second carbon oxidation, 2-oxoglutarate => oxaloacetate (M00011)
Glyoxylate cycle (M00012)
Glycolysis, core module involving three-carbon compounds (M00002)
PRPP biosynthesis, ribose-5P => PRPP (M00005)
Glycolysis (Embden-Meyerhof pathway), glucose => pyruvate (M00001)
NAD biosynthesis, aspartate => quinolinate => NAD (M00115)
Ubiquinone biosynthesis, prokaryotes, chorismate (+ polyprenyl-PP) => ubiquinol (M00117)
Glutathione biosynthesis, glutamate => glutathione (M00118)
Pentose phosphate pathway, non-oxidative phase, fructose-6P => ribose-5P (M00007)
Entner-Doudoroff pathway, glucose-6P => glyceraldehyde-3P + pyruvate (M00008)
Citrate cycle (TCA cycle, Krebs cycle) (M00009)
Proline biosynthesis, glutamate => proline (M00015)
Lysine biosynthesis, succinyl-DAP pathway, aspartate => lysine (M00016)
Threonine biosynthesis, aspartate => homoserine => threonine (M00018)
Coenzyme A biosynthesis, pantothenate => CoA (M00120)
Heme biosynthesis, plants and bacteria, glutamate => heme (M00121)
Cobalamin biosynthesis, cobyrinate a,c-diamide => cobalamin (M00122)
Biotin biosynthesis, pimeloyl-ACP/CoA => biotin (M00123)
Homoprotocatechuate degradation, homoprotocatechuate => 2-oxohept-3-enedioate (M00533)
Cytochrome bc1 complex respiratory unit (M00151)
Cytochrome c oxidase, prokaryotes (M00155)
UDP-Glc biosynthesis, Glc => UDP-Glc (M00549)
Betaine biosynthesis, choline => betaine (M00555)
Glycine cleavage system (M00621)
Cytochrome o ubiquinol oxidase (M00417)
Assimilatory nitrate reduction, nitrate => ammonia (M00531)
Anthranilate degradation, anthranilate => catechol (M00637)
Catechol ortho-cleavage, catechol => 3-oxoadipate (M00568)
Isoleucine biosynthesis, threonine => 2-oxobutanoate => isoleucine (M00570)
Pimeloyl-ACP biosynthesis, BioC-BioH pathway, malonyl-ACP => pimeloyl-ACP (M00572)
F-type ATPase, prokaryotes and chloroplasts (M00157)
Phosphate acetyltransferase-acetate kinase pathway, acetyl-CoA => acetate (M00579)
Leucine biosynthesis, 2-oxoisovalerate => 2-oxoisocaproate (M00432)
Fatty acid biosynthesis, initiation (M00082)
Fatty acid biosynthesis, elongation (M00083)
CAM (Crassulacean acid metabolism), dark (M00168)
Pyruvate oxidation, pyruvate => acetyl-CoA (M00307)
beta-Oxidation (M00087)
Phosphatidylcholine (PC) biosynthesis, PE => PC (M00091)
Phosphatidylethanolamine (PE) biosynthesis, PA => PS => PE (M00093)
Arginine biosynthesis, ornithine => arginine (M00844)
Siroheme biosynthesis, glutamyl-tRNA => siroheme (M00846)
dTDP-L-Rha biosynthesis, Glc-1P => dTDP-L-Rha (M00793)
Arginine succinyltransferase pathway, arginine => glutamate (M00879)
Lipoic acid biosynthesis, plants and bacteria, octanoyl-ACP => dihydrolipoyl-E2/H (M00881)
Molybdenum cofactor biosynthesis, GTP => molybdenum cofactor (M00880)
Pyrimidine deoxyribonucleotide biosynthesis, UDP => dTTP (M00938)
Proline degradation, proline => glutamate (M00970)
UDP-GlcNAc biosynthesis, prokaryotes, Fru-6P => UDP-GlcNAc (M00909)
Ubiquinone biosynthesis, O2-independent, prokaryotes, chorismate (+ polyprenyl-PP) => ubiquinol (M00989)
UDP-MurNAc biosynthesis, Fru-6P => UDP-MurNAc (M00995)
PreQ1 biosynthesis, GTP => 7-Aminomethyl-7-deazaguanine (M00988)
UDP-MurNAc biosynthesis, anhMurNAc => UDP-MurNAc (M00996)
Methylcitrate cycle (M00982)
GDP-Man biosynthesis, Fru-6P => GDP-Man (M01000)
Sulfur reduction, sulfur => sulfide (M00986)

Related pathways:
Glycolysis / Gluconeogenesis; Citrate cycle (TCA cycle); Pentose phosphate pathway; Pentose and glucuronate interconversions; Fructose and mannose metabolism; Galactose metabolism; Fatty acid biosynthesis; Fatty acid degradation; Ubiquinone and other terpenoid-quinone biosynthesis; Oxidative phosphorylation; Arginine biosynthesis; Purine metabolism; Pyrimidine metabolism; Alanine, aspartate and glutamate metabolism; Glycine, serine and threonine metabolism; Monobactam biosynthesis; Cysteine and methionine metabolism; Valine, leucine and isoleucine degradation; Valine, leucine and isoleucine biosynthesis; Lysine biosynthesis; Lysine degradation; Arginine and proline metabolism; Carbapenem biosynthesis; Histidine metabolism; Tyrosine metabolism; Phenylalanine metabolism; Chlorocyclohexane and chlorobenzene degradation; Benzoate degradation; Fluorobenzoate degradation; Tryptophan metabolism; Phenylalanine, tyrosine and tryptophan biosynthesis; Novobiocin biosynthesis; Phenazine biosynthesis; beta-Alanine metabolism; Taurine and hypotaurine metabolism; Phosphonate and phosphinate metabolism; Selenocompound metabolism; Cyanoamino acid metabolism; D-Amino acid metabolism; Glutathione metabolism; Starch and sucrose metabolism; Other glycan degradation; Amino sugar and nucleotide sugar metabolism; Streptomycin biosynthesis; Polyketide sugar unit biosynthesis; Acarbose and validamycin biosynthesis; Lipopolysaccharide biosynthesis; O-Antigen nucleotide sugar biosynthesis; O-Antigen repeat unit biosynthesis; Exopolysaccharide biosynthesis; Peptidoglycan biosynthesis; Teichoic acid biosynthesis; Glycerolipid metabolism; Inositol phosphate metabolism; Glycerophospholipid metabolism; Ether lipid metabolism; alpha-Linolenic acid metabolism; Sphingolipid metabolism; Pyruvate metabolism; Dioxin degradation; Xylene degradation; Toluene degradation; Chloroalkane and chloroalkene degradation; Naphthalene degradation; Aminobenzoate degradation; Glyoxylate and dicarboxylate metabolism; Nitrotoluene degradation; Propanoate metabolism; Styrene degradation; Butanoate metabolism; C5-Branched dibasic acid metabolism; One carbon pool by folate; Methane metabolism; Carbon fixation by Calvin cycle; Other carbon fixation pathways; Thiamine metabolism; Riboflavin metabolism; Vitamin B6 metabolism; Nicotinate and nicotinamide metabolism; Pantothenate and CoA biosynthesis; Biotin metabolism; Lipoic acid metabolism; Folate biosynthesis; Porphyrin metabolism; Terpenoid backbone biosynthesis; Limonene degradation; Carotenoid biosynthesis; Pinene, camphor and geraniol degradation; Nitrogen metabolism; Sulfur metabolism; Caprolactam degradation; Biosynthesis of various other secondary metabolites; Biosynthesis of various plant secondary metabolites; Biosynthesis of unsaturated fatty acids; Biosynthesis of siderophore group nonribosomal peptides
